Ascorbate and aldarate metabolism in Methylotenera mobilis (strain JLW8 / ATCC BAA-1282 / DSM 17540)
Subsystem of Path2Models BMID000000140785, a genome-scale metabolic model of Methylotenera mobilis (strain JLW8 / ATCC BAA-1282 / DSM 17540). It holds 4 reactions and 4 genes.
The model assigns no subsystems; reactions are grouped by the KEGG pathway of their KEGG reaction, so a group may be only a fragment of its pathway. Arrows are two-way because the pipeline did not curate directions.

- H2O + NADP(+) + 2,5-dioxopentanoate ⇌ 2 H(+) + 2-oxoglutarate + NADPH in the intracellular. 2,5-dioxopentanoate:NADP+ 5-oxidoreductase (EC 1.2.1.-, 1.2.1.26, 1.2.1.3), encoded by Mmol_0791.
- ascorbate + Protein N(pi)-phospho-L-histidine ⇌ Protein histidine + L-ascorbate-6-phosphate in the intracellular. R07671 (EC 2.7.1.69), encoded by Mmol_2160.
- H2O + UDP-D-glucose(2-) + 2 NAD(+) ⇌ 3 H(+) + 2 NADH(2-) + UDP-alpha-D-glucuronate(3-) in the intracellular. UDP-glucose:NAD+ 6-oxidoreductase (EC 1.1.1.22), encoded by Mmol_1785 or MetaCyc_GHCF_1833_MONOMER.
- 3 H(+) + NADH(2-) + D-glucarate ⇌ D-glucurono-6,3-lactone + 2 H2O + NAD(+) in the intracellular. D-Glucuronolactone:NAD+ oxidoreductase (EC 1.2.1.3), encoded by Mmol_0791.

Genes: Mmol_1785, MetaCyc_GHCF_1833_MONOMER, Mmol_0791, Mmol_2160